Pathway: Nucleotide metabolism - Blautia massiliensis
KEGG pathway bmas01232
Organism: Blautia massiliensis (Prokaryotes > Bacteria > Clostridia > Blautia)
Projected from a reference pathway through KEGG orthologs, so not all of it need apply to this organism.
Class: Pathway map

Guanine ribonucleotide biosynthesis, IMP => GDP,GTP (module M00050, partly present):
Step 1: IMP => Xanthosine 5'-phosphate. IMP + NAD+ + H2O <=> Xanthosine 5'-phosphate + NADH + H+ (R01130, EC 1.1.1.205). Catalysed by IMP dehydrogenase: guaB (LK422_11695).
Step 2: Xanthosine 5'-phosphate => GMP. ATP + Xanthosine 5'-phosphate + Ammonia <=> AMP + Diphosphate + GMP (R01230, EC 6.3.5.2). Catalysed by GMP synthase (glutamine-hydrolysing): guaA (LK422_00520). Alternatively: ATP + Xanthosine 5'-phosphate + L-Glutamine + H2O <=> AMP + Diphosphate + GMP + L-Glutamate (R01231, EC 6.3.5.2). Catalysed by GMP synthase (glutamine-hydrolysing): guaA.
Step 3: GMP <=> GDP. ATP + GMP <=> ADP + GDP (R00332, EC 2.7.4.8). Catalysed by guanylate kinase: gmk (LK422_06780).
Step 4: GDP <=> GTP. Reaction R00330. No gene is listed for this step.

Adenine ribonucleotide degradation, AMP => Urate (module M00958, partly present):
Step 1: AMP => IMP. Reaction R00181. No gene is listed for this step.
Step 2: IMP => Inosine. IMP + H2O <=> Inosine + Orthophosphate (R01126, EC 3.1.3.5). Catalysed by 5'-nucleotidase: LK422_12370.
Step 3: From the substrate of step 1: AMP => Adenosine. AMP + H2O <=> Adenosine + Orthophosphate (R00183, EC 3.1.3.5). Catalysed by 5'-nucleotidase: LK422_12370.
Step 4: Adenosine => Inosine. Adenosine + H2O <=> Inosine + Ammonia (R01560, EC 3.5.4.4). Catalysed by adenosine deaminase: add (LK422_08440).
Step 5: Inosine <=> Hypoxanthine. Inosine + Orthophosphate <=> Hypoxanthine + alpha-D-Ribose 1-phosphate (R01863, EC 2.4.2.1). Catalysed by purine-nucleoside phosphorylase: LK422_16005.
Step 6: Hypoxanthine => Xanthine. Reaction R01768 or R01769. No gene is listed for this step.
Step 7: Xanthine => Urate. Reaction R02103 or R02107. No gene is listed for this step.

Adenine ribonucleotide biosynthesis, IMP => ADP,ATP (module M00049, partly present):
Step 1: IMP => N6-(1,2-Dicarboxyethyl)-AMP. GTP + IMP + L-Aspartate <=> GDP + Orthophosphate + N6-(1,2-Dicarboxyethyl)-AMP (R01135, EC 6.3.4.4). Catalysed by adenylosuccinate synthase: LK422_12170.
Step 2: N6-(1,2-Dicarboxyethyl)-AMP => AMP. N6-(1,2-Dicarboxyethyl)-AMP <=> Fumarate + AMP (R01083, EC 4.3.2.2). Catalysed by adenylosuccinate lyase: purB (LK422_12175).
Step 3: AMP <=> ADP. ATP + AMP <=> 2 ADP (R00127, EC 2.7.4.3). Catalysed by adenylate kinase: LK422_12940.
Step 4: ADP <=> ATP. Reaction R00331. No gene is listed for this step.

Pyrimidine ribonucleotide biosynthesis, UMP => UDP/UTP,CDP/CTP (module M00052, partly present):
Step 1: UMP <=> UDP. ATP + UMP <=> ADP + UDP (R00158, EC 2.7.4.22). Catalysed by uridylate kinase: pyrH (LK422_05925).
Step 2: UDP <=> UTP. Reaction R00156. No gene is listed for this step.
Step 3: UTP => CTP. ATP + UTP + Ammonia <=> ADP + Orthophosphate + CTP (R00571, EC 6.3.4.2). Catalysed by CTP synthase: LK422_05135. Alternatively: ATP + UTP + L-Glutamine + H2O <=> ADP + Orthophosphate + CTP + L-Glutamate (R00573, EC 6.3.4.2). Catalysed by CTP synthase: LK422_05135.
Step 4: CTP <=> CDP. Reaction R00570. No gene is listed for this step.

Guanine ribonucleotide degradation, GMP => Urate (module M00959, partly present):
Step 1: GMP => Guanosine. GMP + H2O <=> Guanosine + Orthophosphate (R01227, EC 3.1.3.5). Catalysed by 5'-nucleotidase: LK422_12370.
Step 2: Guanosine <=> Guanine. Guanosine + Orthophosphate <=> Guanine + alpha-D-Ribose 1-phosphate (R02147, EC 2.4.2.1). Catalysed by purine-nucleoside phosphorylase: LK422_16005.
Step 3: Guanine => Xanthine. Reaction R01676. No gene is listed for this step.
Step 4: Xanthine => Urate. Reaction R02103 or R02107. No gene is listed for this step.

Further reactions:
* dUTP => dUMP. dUTP + H2O <=> dUMP + Diphosphate (R02100, EC 3.6.1.23). Catalysed by dUTP diphosphatase: LK422_05415.
* dUMP => dTMP. dUMP + 5,10-Methylenetetrahydrofolate <=> Dihydrofolate + dTMP (R02101, EC 2.1.1.45). Catalysed by thymidylate synthase: thyA (LK422_11780).
* Adenine <=> AMP. AMP + Diphosphate <=> Adenine + 5-Phospho-alpha-D-ribose 1-diphosphate (R00190, EC 2.4.2.7). Catalysed by adenine phosphoribosyltransferase: LK422_10210.
* Adenine => Hypoxanthine. Adenine + H2O <=> Hypoxanthine + Ammonia (R01244, EC 3.5.4.2). Catalysed by adenine deaminase: LK422_11020.
* Hypoxanthine => IMP. IMP + Diphosphate <=> Hypoxanthine + 5-Phospho-alpha-D-ribose 1-diphosphate (R01132, EC 2.4.2.8). Catalysed by hypoxanthine phosphoribosyltransferase: hpt (LK422_12045).
* dGTP => Deoxyguanosine. dGTP + H2O <=> Deoxyguanosine + Triphosphate (R01856, EC 3.1.5.1). Catalysed by dGTPase: LK422_05210.
* dGMP => Deoxyguanosine. dGMP + H2O <=> Deoxyguanosine + Orthophosphate (R01968, EC 3.1.3.5). Catalysed by 5'-nucleotidase: LK422_12370.
* Deoxyguanosine <=> Guanine. Deoxyguanosine + Orthophosphate <=> Guanine + 2-Deoxy-D-ribose 1-phosphate (R01969, EC 2.4.2.1). Catalysed by purine-nucleoside phosphorylase: LK422_16005.
* Guanine => GMP. GMP + Diphosphate <=> Guanine + 5-Phospho-alpha-D-ribose 1-diphosphate (R01229, EC 2.4.2.22, 2.4.2.8). Catalysed by hypoxanthine phosphoribosyltransferase: hpt; xanthine phosphoribosyltransferase: LK422_12850.
* dGMP <=> dGDP. ATP + dGMP <=> ADP + dGDP (R02090, EC 2.7.4.8). Catalysed by guanylate kinase: gmk.
* Uracil => UMP. UMP + Diphosphate <=> Uracil + 5-Phospho-alpha-D-ribose 1-diphosphate (R00966, EC 2.4.2.9). Catalysed by uracil phosphoribosyltransferase: upp (LK422_15325).
* UMP => Uridine. UMP + H2O <=> Uridine + Orthophosphate (R00963, EC 3.1.3.5). Catalysed by 5'-nucleotidase: LK422_12370.
* Uridine => UMP. ATP + Uridine <=> ADP + UMP (R00964, EC 2.7.1.48). Catalysed by uridine kinase: LK422_05235, udk (LK422_14730).
* Uridine => UMP. GTP + Uridine <=> GDP + UMP (R00968, EC 2.7.1.48). Catalysed by uridine kinase: LK422_05235, udk.
* Uridine <=> Uracil. Uridine + Orthophosphate <=> Uracil + alpha-D-Ribose 1-phosphate (R01876, EC 2.4.2.3). Catalysed by uridine phosphorylase: udp (LK422_11855).
* CMP => Cytidine. CMP + H2O <=> Cytidine + Orthophosphate (R00511, EC 3.1.3.5). Catalysed by 5'-nucleotidase: LK422_12370.
* Cytidine => CMP. ATP + Cytidine <=> ADP + CMP (R00513, EC 2.7.1.48). Catalysed by uridine kinase: LK422_05235, udk.
* CMP <=> CDP. ATP + CMP <=> ADP + CDP (R00512, EC 2.7.4.25). Catalysed by CMP/dCMP kinase: cmk (LK422_08835).
* Cytidine => CMP. GTP + Cytidine <=> GDP + CMP (R00517, EC 2.7.1.48). Catalysed by uridine kinase: LK422_05235, udk.
* Cytidine => Uridine. Cytidine + H2O <=> Uridine + Ammonia (R01878, EC 3.5.4.5). Catalysed by cytidine deaminase: LK422_11850.
* dCMP => dUMP. dCMP + H2O <=> dUMP + Ammonia (R01663, EC 3.5.4.12). Catalysed by dCMP deaminase: LK422_04615.
* dUMP => Deoxyuridine. dUMP + H2O <=> Deoxyuridine + Orthophosphate (R02102, EC 3.1.3.5). Catalysed by 5'-nucleotidase: LK422_12370.
* dCMP => Deoxycytidine. dCMP + H2O <=> Deoxycytidine + Orthophosphate (R01664, EC 3.1.3.5). Catalysed by 5'-nucleotidase: LK422_12370.
* dCMP <=> dCDP. ATP + dCMP <=> ADP + dCDP (R01665, EC 2.7.4.25). Catalysed by CMP/dCMP kinase: cmk.
* Deoxycytidine => Deoxyuridine. Deoxycytidine + H2O <=> Deoxyuridine + Ammonia (R02485, EC 3.5.4.5). Catalysed by cytidine deaminase: LK422_11850.
* dTMP => Thymidine. dTMP + H2O <=> Thymidine + Orthophosphate (R01569, EC 3.1.3.5). Catalysed by 5'-nucleotidase: LK422_12370.
* dTTP => dTMP. dTTP + H2O <=> dTMP + Diphosphate (R11323, EC 3.6.1.-). Catalysed by nucleoside triphosphate pyrophosphatase: LK422_05650.
* Adenosine <=> Adenine. Adenosine + Orthophosphate <=> Adenine + alpha-D-Ribose 1-phosphate (R01561, EC 2.4.2.1). Catalysed by purine-nucleoside phosphorylase: LK422_16005.
* Xanthine => Xanthosine 5'-phosphate. Xanthosine 5'-phosphate + Diphosphate <=> Xanthine + 5-Phospho-alpha-D-ribose 1-diphosphate (R02142, EC 2.4.2.22, 2.4.2.8). Catalysed by hypoxanthine phosphoribosyltransferase: hpt; xanthine phosphoribosyltransferase: LK422_12850.
* Xanthosine 5'-phosphate => Xanthosine. Xanthosine 5'-phosphate + H2O <=> Xanthosine + Orthophosphate (R02719, EC 3.1.3.5). Catalysed by 5'-nucleotidase: LK422_12370.
* Xanthosine <=> Xanthine. Xanthosine + Orthophosphate <=> Xanthine + alpha-D-Ribose 1-phosphate (R02297, EC 2.4.2.1). Catalysed by purine-nucleoside phosphorylase: LK422_16005.
* ATP => dATP. ATP + Formate <=> dATP + CO2 + H2O (R11634, EC 1.1.98.6). Catalysed by ribonucleoside-triphosphate reductase (formate): nrdD (LK422_14460), LK422_14515.
* GTP => dGTP. GTP + Formate <=> dGTP + CO2 + H2O (R11633, EC 1.1.98.6). Catalysed by ribonucleoside-triphosphate reductase (formate): nrdD, LK422_14515.
* UTP => UMP. UTP + H2O <=> UMP + Diphosphate (R00662, EC 3.6.1.-). Catalysed by nucleoside triphosphate pyrophosphatase: LK422_05650.
* UTP => dUTP. UTP + Formate <=> dUTP + CO2 + H2O (R11635, EC 1.1.98.6). Catalysed by ribonucleoside-triphosphate reductase (formate): nrdD, LK422_14515.
* CTP => CMP. CTP + H2O <=> CMP + Diphosphate (R00515, EC 3.6.1.-). Catalysed by nucleoside triphosphate pyrophosphatase: LK422_05650.
* CTP => dCTP. CTP + Formate <=> dCTP + CO2 + H2O (R11636, EC 1.1.98.6). Catalysed by ribonucleoside-triphosphate reductase (formate): nrdD, LK422_14515.
* XTP => Xanthosine 5'-phosphate. XTP + H2O <=> Xanthosine 5'-phosphate + Diphosphate (R02720, EC 3.6.1.66). Catalysed by XTP/dITP diphosphohydrolase: LK422_13800.
* dITP => 2'-Deoxyinosine 5'-phosphate. dITP + H2O <=> 2'-Deoxyinosine 5'-phosphate + Diphosphate (R03531, EC 3.6.1.66). Catalysed by XTP/dITP diphosphohydrolase: LK422_13800.
* 2'-Deoxyinosine 5'-phosphate => Deoxyinosine. 2'-Deoxyinosine 5'-phosphate + H2O <=> Deoxyinosine + Orthophosphate (R12958, EC 3.1.3.5). Catalysed by 5'-nucleotidase: LK422_12370.
* Deoxyinosine <=> Hypoxanthine. Deoxyinosine + Orthophosphate <=> Hypoxanthine + 2-Deoxy-D-ribose 1-phosphate (R02748, EC 2.4.2.1). Catalysed by purine-nucleoside phosphorylase: LK422_16005.
* dAMP <=> dADP. ATP + dAMP <=> ADP + dADP (R01547, EC 2.7.4.3). Catalysed by adenylate kinase: LK422_12940.
* dAMP => Deoxyadenosine. dAMP + H2O <=> Deoxyadenosine + Orthophosphate (R02088, EC 3.1.3.5). Catalysed by 5'-nucleotidase: LK422_12370.
* Deoxyadenosine => Deoxyinosine. Deoxyadenosine + H2O <=> Deoxyinosine + Ammonia (R02556, EC 3.5.4.4). Catalysed by adenosine deaminase: add.
* Deoxyadenosine <=> Adenine. Deoxyadenosine + Orthophosphate <=> Adenine + 2-Deoxy-D-ribose 1-phosphate (R02557, EC 2.4.2.1). Catalysed by purine-nucleoside phosphorylase: LK422_16005.
